Cardiolipin Biosynthesis CL(8:0/11:0/i-13:0/i-14:0) (SMP0667752)

Organism: Rattus norvegicus
Category: Metabolite Pathway / Metabolic
Propagated by homology from SMP0226830

Description:
Cardiolipin (CL) is an important component of the inner mitochondrial membrane where it constitutes about 20% of the total lipid composition. It is essential for the optimal function of numerous enzymes that are involved in mitochondrial energy metabolism (Wikipedia). Cardiolipin biosynthesis occurs mainly in the mitochondria, but there also exists an alternative synthesis route for CDP-diacylglycerol that takes place in the endoplasmic reticulum. This second route may supplement this pathway. All membrane-localized enzymes are coloured dark green in the image. First, dihydroxyacetone phosphate (or glycerone phosphate) from glycolysis is used by the cytosolic enzyme glycerol-3-phosphate dehydrogenase [NAD(+)] to synthesize sn-glycerol 3-phosphate. Second, the mitochondrial outer membrane enzyme glycerol-3-phosphate acyltransferase esterifies an acyl-group to the sn-1 position of sn-glycerol 3-phosphate to form 1-acyl-sn-glycerol 3-phosphate (lysophosphatidic acid or LPA). Third, the enzyme 1-acyl-sn-glycerol-3-phosphate acyltransferase converts LPA into phosphatidic acid (PA or 1,2-diacyl-sn-glycerol 3-phosphate) by esterifying an acyl-group to the sn-2 position of the glycerol backbone. PA is then transferred to the inner mitochondrial membrane to continue cardiolipin synthesis. Fourth, magnesium-dependent phosphatidate cytidylyltransferase catalyzes the conversion of PA into CDP-diacylglycerol. Fifth, CDP-diacylglycerol--glycerol-3-phosphate 3-phosphatidyltransferase synthesizes phosphatidylglycerophosphate (PGP). Sixth, phosphatidylglycerophosphatase and protein-tyrosine phosphatase dephosphorylates PGP to form phosphatidylglycerol (PG). Last, cardiolipin synthase catalyzes the synthesis of cardiolipin by transferring a phosphatidyl group from a second CDP-diacylglycerol to PG. It requires a divalent metal cation cofactor.

References:
PMID 15057822, PMID 22673903, PMID 15489334, PMID 15632090